# Cardiolipin Biosynthesis CL(22:5(7Z,10Z,13Z,16Z,19Z)/18:4(6Z,9Z,12Z,15Z)/20:2(11Z,14Z)/18:1(9Z)) (SMP0244928)

Organism: Homo sapiens
Category: Metabolite Pathway / Metabolic

## Reactions among these elements
1. Dihydroxyacetone phosphate + NADH => Glycerol 3-phosphate + NAD; enzyme: Glycerol-3-phosphate dehydrogenase [NAD(+)], cytoplasmic (GPD1)
2. Clupanodonoyl-CoA + Glycerol 3-phosphate => Coenzyme A + LysoPA(22:5(7Z,10Z,13Z,16Z,19Z)/0:0); enzyme: Glycerol-3-phosphate acyltransferase (GPAM)

## Proteins
Glycerol-3-phosphate dehydrogenase [NAD(+)], cytoplasmic (GPD1, P21695); 1-Acyl-sn-glycerol-3-phosphate acyltransferase epsilon (AGPAT5, Q9NUQ2); Phosphatidate cytidylyltransferase 2 (CDS2, O95674); CDP-diacylglycerol--glycerol-3-phosphate 3-phosphatidyltransferase, mitochondrial (PGS1, Q32NB8); Phosphatidylglycerophosphatase and protein-tyrosine phosphatase 1 (PTPMT1, Q8WUK0); Cardiolipin synthase (CRLS1, Q9UJA2); Glycerol-3-phosphate acyltransferase

## Genes in the diagram
GPAM

## Metabolites
Clupanodonoyl-CoA; Coenzyme A; Cytidine monophosphate; Cytidine triphosphate; Dihydroxyacetone phosphate; Glycerol 3-phosphate; Hydrogen Ion; LysoPA(22:5(7Z,10Z,13Z,16Z,19Z)/0:0); NAD; NADH; PA(22:5(7Z,10Z,13Z,16Z,19Z)/18:4(6Z,9Z,12Z,15Z)); PG(16:0/16:0); Phosphate; Pyrophosphate; Stearidonoyl-CoA; Water

## Description
Cardiolipin (CL) is an important component of the inner mitochondrial membrane where it constitutes about 20% of the total lipid composition. It is essential for the optimal function of numerous enzymes that are involved in mitochondrial energy metabolism (Wikipedia). Cardiolipin biosynthesis occurs mainly in the mitochondria, but there also exists an alternative synthesis route for CDP-diacylglycerol that takes place in the endoplasmic reticulum. This second route may supplement this pathway. All membrane-localized enzymes are coloured dark green in the image. First, dihydroxyacetone phosphate (or glycerone phosphate) from glycolysis is used by the cytosolic enzyme glycerol-3-phosphate dehydrogenase [NAD(+)] to synthesize sn-glycerol 3-phosphate. Second, the mitochondrial outer membrane enzyme glycerol-3-phosphate acyltransferase esterifies an acyl-group to the sn-1 position of sn-glycerol 3-phosphate to form 1-acyl-sn-glycerol 3-phosphate (lysophosphatidic acid or LPA). Third, the enzyme 1-acyl-sn-glycerol-3-phosphate acyltransferase converts LPA into phosphatidic acid (PA or 1,2-diacyl-sn-glycerol 3-phosphate) by esterifying an acyl-group to the sn-2 position of the glycerol backbone. PA is then transferred to the inner mitochondrial membrane to continue cardiolipin synthesis. Fourth, magnesium-dependent phosphatidate cytidylyltransferase catalyzes the conversion of PA into CDP-diacylglycerol. Fifth, CDP-diacylglycerol--glycerol-3-phosphate 3-phosphatidyltransferase synthesizes phosphatidylglycerophosphate (PGP). Sixth, phosphatidylglycerophosphatase and protein-tyrosine phosphatase dephosphorylates PGP to form phosphatidylglycerol (PG). Last, cardiolipin synthase catalyzes the synthesis of cardiolipin by transferring a phosphatidyl group from a second CDP-diacylglycerol to PG. It requires a divalent metal cation cofactor.

## References
PMID 16678169, PMID 21173190, PMID 22409430, PMID 18238778, PMID 24549054, PMID 7772607, PMID 14702039, PMID 17974005